Pathway: Microbial metabolism in diverse environments - Nocardioides anomalus (part 1 of 2)
KEGG pathway nano01120
Organism: Nocardioides anomalus (Prokaryotes > Bacteria > Actinomycetota > Nocardioides)
Genes are placed on KEGG's reference pathway by orthology. The organism may not use every step.
Only part of this genome's gene assignments is listed here.
Class: Pathway map

Pentose phosphate pathway (Pentose phosphate cycle) (module M00004, complete in this genome):
1) beta-D-Glucose 6-phosphate <=> D-Glucono-1,5-lactone 6-phosphate. beta-D-Glucose 6-phosphate + NADP+ <=> D-Glucono-1,5-lactone 6-phosphate + NADPH + H+ (R02736, EC 1.1.1.363, 1.1.1.49). Catalysed by glucose-6-phosphate 1-dehydrogenase: zwf (G5V58_04315), G5V58_08850, G5V58_10265, zwf (G5V58_23635). Alternatively: beta-D-Glucose 6-phosphate + NAD+ <=> D-Glucono-1,5-lactone 6-phosphate + NADH + H+ (R10907, EC 1.1.1.363). Catalysed by glucose-6-phosphate 1-dehydrogenase: zwf, G5V58_08850, G5V58_10265.
2) D-Glucono-1,5-lactone 6-phosphate <=> 6-Phospho-D-gluconate. D-Glucono-1,5-lactone 6-phosphate + H2O <=> 6-Phospho-D-gluconate (R02035, EC 3.1.1.31). Catalysed by 6-phosphogluconolactonase: pgl (G5V58_10255).
3) 6-Phospho-D-gluconate <=> D-Ribulose 5-phosphate. 6-Phospho-D-gluconate + NADP+ <=> D-Ribulose 5-phosphate + CO2 + NADPH + H+ (R01528, EC 1.1.1.44). Catalysed by 6-phosphogluconate dehydrogenase: gndA (G5V58_18250), gnd (G5V58_22900). Alternatively: 6-Phospho-D-gluconate + NAD+ <=> D-Ribulose 5-phosphate + CO2 + NADH + H+ (R10221, EC 1.1.1.343). Catalysed by 6-phosphogluconate dehydrogenase: gndA, gnd.
4) D-Ribulose 5-phosphate <=> D-Xylulose 5-phosphate (R01529, EC 5.1.3.1). Catalysed by ribulose-phosphate 3-epimerase: rpe (G5V58_12415).
5) From the product of step 3: D-Ribulose 5-phosphate <=> D-Ribose 5-phosphate. D-Ribose 5-phosphate <=> D-Ribulose 5-phosphate (R01056, EC 5.3.1.6). Catalysed by ribose 5-phosphate isomerase B: G5V58_04735.
6) D-Ribose 5-phosphate + D-Xylulose 5-phosphate <=> Sedoheptulose 7-phosphate + D-Glyceraldehyde 3-phosphate. Sedoheptulose 7-phosphate + D-Glyceraldehyde 3-phosphate <=> D-Ribose 5-phosphate + D-Xylulose 5-phosphate (R01641, EC 2.2.1.1). Catalysed by transketolase: G5V58_10280.
7) Sedoheptulose 7-phosphate + D-Glyceraldehyde 3-phosphate <=> D-Erythrose 4-phosphate + D-Fructose 6-phosphate (R08575, EC 2.2.1.2). Catalysed by transaldolase: tal (G5V58_10275), G5V58_20160.
8) D-Erythrose 4-phosphate + D-Xylulose 5-phosphate <=> D-Fructose 6-phosphate + D-Glyceraldehyde 3-phosphate. D-Fructose 6-phosphate + D-Glyceraldehyde 3-phosphate <=> D-Erythrose 4-phosphate + D-Xylulose 5-phosphate (R01067, EC 2.2.1.1). Catalysed by transketolase: G5V58_10280.
9) D-Fructose 6-phosphate <=> alpha-D-Glucose 6-phosphate. alpha-D-Glucose 6-phosphate <=> D-Fructose 6-phosphate (R13199, EC 5.3.1.9). Catalysed by glucose-6-phosphate isomerase: pgi (G5V58_10270).
10) alpha-D-Glucose 6-phosphate <=> beta-D-Glucose 6-phosphate (R02739, EC 5.3.1.9). Catalysed by glucose-6-phosphate isomerase: pgi.

Reductive citrate cycle (Arnon-Buchanan cycle) (module M00173, partly present):
1) Acetyl-CoA <=> Pyruvate. 2 Reduced ferredoxin + Acetyl-CoA + CO2 + 2 H+ <=> 2 Oxidized ferredoxin + Pyruvate + CoA (R01196, EC 1.2.7.11). Catalysed by 2-oxoglutarate/2-oxoacid ferredoxin oxidoreductase subunit alpha: G5V58_19315, G5V58_22015, G5V58_25405; 2-oxoglutarate/2-oxoacid ferredoxin oxidoreductase subunit beta: G5V58_19320, G5V58_22010, G5V58_25400.
2) Pyruvate <=> Phosphoenolpyruvate. ATP + Pyruvate + H2O <=> AMP + Phosphoenolpyruvate + Orthophosphate (R00199, EC 2.7.9.2). Catalysed by pyruvate, water dikinase: ppsA (G5V58_13775).
3) Phosphoenolpyruvate <=> Oxaloacetate. Reaction R00345.
* Alternative to steps 2-3: Pyruvate <=> Oxaloacetate. ATP + Pyruvate + HCO3- <=> ADP + Orthophosphate + Oxaloacetate (R00344, EC 6.4.1.1). Catalysed by pyruvate carboxylase: G5V58_16080.
4) Oxaloacetate <=> (S)-Malate. (S)-Malate + NAD+ <=> Oxaloacetate + NADH + H+ (R00342, EC 1.1.1.37). Catalysed by malate dehydrogenase: G5V58_16440.
5) (S)-Malate <=> Fumarate. (S)-Malate <=> Fumarate + H2O (R01082, EC 4.2.1.2). Catalysed by fumarate hydratase, class II: G5V58_17380.
6) Fumarate <=> Succinate. Quinone + Succinate <=> Hydroquinone + Fumarate (R02164, EC 1.3.5.1). Catalysed by succinate dehydrogenase flavoprotein subunit: G5V58_04005, G5V58_16330, G5V58_16345; succinate dehydrogenase iron-sulfur subunit: G5V58_16325, G5V58_16350; succinate dehydrogenase cytochrome b subunit: G5V58_16340.
7) Succinate <=> Succinyl-CoA. ATP + Succinate + CoA <=> ADP + Orthophosphate + Succinyl-CoA (R00405, EC 6.2.1.5). Catalysed by succinyl-CoA synthetase alpha subunit: sucD (G5V58_16490); succinyl-CoA synthetase beta subunit: sucC (G5V58_16495).
8) Succinyl-CoA <=> 2-Oxoglutarate. 2 Reduced ferredoxin + Succinyl-CoA + CO2 + 2 H+ <=> 2 Oxidized ferredoxin + 2-Oxoglutarate + CoA (R01197, EC 1.2.7.11, 1.2.7.3). Catalysed by 2-oxoglutarate/2-oxoacid ferredoxin oxidoreductase subunit alpha: G5V58_19315, G5V58_22015, G5V58_25405; 2-oxoglutarate/2-oxoacid ferredoxin oxidoreductase subunit beta: G5V58_19320, G5V58_22010, G5V58_25400; 2-oxoglutarate ferredoxin oxidoreductase subunit delta: G5V58_22000; 2-oxoglutarate ferredoxin oxidoreductase subunit gamma: G5V58_22020.
9) 2-Oxoglutarate <=> Isocitrate. Isocitrate + NADP+ <=> 2-Oxoglutarate + CO2 + NADPH + H+ (R00267, EC 1.1.1.42). Catalysed by isocitrate dehydrogenase: G5V58_16425.
10) Isocitrate <=> cis-Aconitate. Isocitrate <=> cis-Aconitate + H2O (R01900, EC 4.2.1.3). Catalysed by aconitate hydratase: G5V58_08960.
11) cis-Aconitate <=> Citrate. Citrate <=> cis-Aconitate + H2O (R01325, EC 4.2.1.3). Catalysed by aconitate hydratase: G5V58_08960.
12) Citrate <=> (3S)-Citryl-CoA. Reaction R01322.
13) (3S)-Citryl-CoA <=> Oxaloacetate + Acetyl-CoA. Reaction R00354.

Reductive pentose phosphate cycle (Calvin cycle) (module M00165, partly present):
1) CO2 + D-Ribulose 1,5-bisphosphate <=> 3-Phospho-D-glycerate. Reaction R00024.
2) 3-Phospho-D-glycerate <=> 3-Phospho-D-glyceroyl phosphate. ATP + 3-Phospho-D-glycerate <=> ADP + 3-Phospho-D-glyceroyl phosphate (R01512, EC 2.7.2.3). Catalysed by phosphoglycerate kinase: G5V58_10210.
3) 3-Phospho-D-glyceroyl phosphate <=> D-Glyceraldehyde 3-phosphate. D-Glyceraldehyde 3-phosphate + Orthophosphate + NAD+ <=> 3-Phospho-D-glyceroyl phosphate + NADH + H+ (R01061, EC 1.2.1.12). Catalysed by glyceraldehyde 3-phosphate dehydrogenase (phosphorylating): gap (G5V58_10205).
4) D-Glyceraldehyde 3-phosphate <=> Glycerone phosphate (R01015, EC 5.3.1.1). Catalysed by triosephosphate isomerase (TIM): G5V58_10215.
5) D-Glyceraldehyde 3-phosphate + Glycerone phosphate <=> D-Fructose 1,6-bisphosphate. D-Fructose 1,6-bisphosphate <=> Glycerone phosphate + D-Glyceraldehyde 3-phosphate (R01068, EC 4.1.2.13). Catalysed by fructose-bisphosphate aldolase, class II: fbaA (G5V58_20460).
6) D-Fructose 1,6-bisphosphate <=> D-Fructose 6-phosphate. D-Fructose 1,6-bisphosphate + H2O <=> D-Fructose 6-phosphate + Orthophosphate (R00762, EC 3.1.3.11). Catalysed by fructose-1,6-bisphosphatase II: glpX (G5V58_17285).
7) D-Fructose 6-phosphate + D-Glyceraldehyde 3-phosphate <=> D-Erythrose 4-phosphate + D-Xylulose 5-phosphate. Reaction R01067 (G5V58_10280), as in step 8 of module M00004.
8) D-Erythrose 4-phosphate + Glycerone phosphate <=> Sedoheptulose 1,7-bisphosphate. Sedoheptulose 1,7-bisphosphate <=> Glycerone phosphate + D-Erythrose 4-phosphate (R01829, EC 4.1.2.13). Catalysed by fructose-bisphosphate aldolase, class II: fbaA.
9) From the product of step 7: D-Erythrose 4-phosphate + D-Fructose 6-phosphate <=> Sedoheptulose 7-phosphate + D-Glyceraldehyde 3-phosphate. Reaction R08575 (tal, G5V58_20160), as in step 7 of module M00004.
10) From the product of step 8: Sedoheptulose 1,7-bisphosphate <=> Sedoheptulose 7-phosphate. Reaction R01845.
11) Sedoheptulose 7-phosphate + D-Glyceraldehyde 3-phosphate <=> D-Ribose 5-phosphate + D-Xylulose 5-phosphate. Reaction R01641 (G5V58_10280), as in step 6 of module M00004.
12) D-Ribose 5-phosphate <=> D-Ribulose 5-phosphate. Reaction R01056 (G5V58_04735), as in step 5 of module M00004.
13) From the product of step 11: D-Xylulose 5-phosphate <=> D-Ribulose 5-phosphate. Reaction R01529 (rpe), as in step 4 of module M00004.
14) D-Ribulose 5-phosphate <=> D-Ribulose 1,5-bisphosphate. Reaction R01523.

Phenylacetate degradation, phenylaxetate => acetyl-CoA/succinyl-CoA (module M00878, partly present):
1) Phenylacetic acid <=> Phenylacetyl-CoA. ATP + Phenylacetic acid + CoA <=> AMP + Diphosphate + Phenylacetyl-CoA (R02539, EC 6.2.1.30). Catalysed by phenylacetate-CoA ligase: paaF (G5V58_21615).
2) Phenylacetyl-CoA <=> 2-(1,2-Epoxy-1,2-dihydrophenyl)acetyl-CoA. Phenylacetyl-CoA + Oxygen + NADPH + H+ <=> 2-(1,2-Epoxy-1,2-dihydrophenyl)acetyl-CoA + H2O + NADP+ (R09838, EC 1.14.13.149). Catalysed by ring-1,2-phenylacetyl-CoA epoxidase subunit PaaA: paaA (G5V58_02830); ring-1,2-phenylacetyl-CoA epoxidase subunit PaaB: paaB (G5V58_02825); ring-1,2-phenylacetyl-CoA epoxidase subunit PaaC: paaC (G5V58_02820); ring-1,2-phenylacetyl-CoA epoxidase subunit PaaD: paaJ (G5V58_02815); ring-1,2-phenylacetyl-CoA epoxidase subunit PaaE: paaK (G5V58_02810).
3) 2-(1,2-Epoxy-1,2-dihydrophenyl)acetyl-CoA <=> 2-Oxepin-2(3H)-ylideneacetyl-CoA (R09837, EC 5.3.3.18). Catalysed by 2-(1,2-epoxy-1,2-dihydrophenyl)acetyl-CoA isomerase: G5V58_16910.
4) 2-Oxepin-2(3H)-ylideneacetyl-CoA <=> 3-Oxo-5,6-dehydrosuberyl-CoA semialdehyde. 2-Oxepin-2(3H)-ylideneacetyl-CoA + H2O <=> 3-Oxo-5,6-dehydrosuberyl-CoA semialdehyde (R09836, EC 3.3.2.12). Catalysed by oxepin-CoA hydrolase / 3-oxo-5,6-dehydrosuberyl-CoA semialdehyde dehydrogenase: paaZ (G5V58_02835).
5) 3-Oxo-5,6-dehydrosuberyl-CoA semialdehyde <=> 3-Oxo-5,6-dehydrosuberyl-CoA. 3-Oxo-5,6-dehydrosuberyl-CoA semialdehyde + NADP+ + H2O <=> 3-Oxo-5,6-dehydrosuberyl-CoA + NADPH + H+ (R09820, EC 1.2.1.91). Catalysed by oxepin-CoA hydrolase / 3-oxo-5,6-dehydrosuberyl-CoA semialdehyde dehydrogenase: paaZ.
6) 3-Oxo-5,6-dehydrosuberyl-CoA <=> 5-Carboxy-2-pentenoyl-CoA. 3-Oxo-5,6-dehydrosuberyl-CoA + CoA <=> 5-Carboxy-2-pentenoyl-CoA + Acetyl-CoA (R09839, EC 2.3.1.223). Catalysed by 2-(1,2-epoxy-1,2-dihydrophenyl)acetyl-CoA isomerase: G5V58_16910.
7) 5-Carboxy-2-pentenoyl-CoA <=> (3S)-3-Hydroxyadipyl-CoA. 5-Carboxy-2-pentenoyl-CoA + H2O <=> (3S)-3-Hydroxyadipyl-CoA (R06942, EC 4.2.1.17). Catalysed by enoyl-CoA hydratase: G5V58_14230, G5V58_15160.
8) (3S)-3-Hydroxyadipyl-CoA <=> 3-Oxoadipyl-CoA. (3S)-3-Hydroxyadipyl-CoA + NAD+ <=> 3-Oxoadipyl-CoA + NADH + H+ (R06941, EC 1.1.1.157). Catalysed by 3-hydroxybutyryl-CoA dehydrogenase: G5V58_14460, G5V58_24355.
9) 3-Oxoadipyl-CoA <=> Succinyl-CoA. Succinyl-CoA + Acetyl-CoA <=> CoA + 3-Oxoadipyl-CoA (R00829, EC 2.3.1.16). Catalysed by acetyl-CoA acyltransferase: G5V58_09840, G5V58_09910, G5V58_19080, G5V58_19185, G5V58_22635.

F420 biosynthesis, archaea (module M00378, partly present):
1) 5-Amino-6-(1-D-ribitylamino)uracil <=> 5-Amino-5-(4-hydroxybenzyl)-6-(D-ribitylimino)-5,6-dihydrouracil. 5-Amino-6-(1-D-ribitylamino)uracil + L-Tyrosine + S-Adenosyl-L-methionine <=> 5-Amino-5-(4-hydroxybenzyl)-6-(D-ribitylimino)-5,6-dihydrouracil + Iminoglycine + L-Methionine + 5'-Deoxyadenosine (R12161, EC 2.5.1.147). Catalysed by FO synthase: G5V58_03040.
2) 5-Amino-5-(4-hydroxybenzyl)-6-(D-ribitylimino)-5,6-dihydrouracil <=> 7,8-Didemethyl-8-hydroxy-5-deazariboflavin. 5-Amino-5-(4-hydroxybenzyl)-6-(D-ribitylimino)-5,6-dihydrouracil + S-Adenosyl-L-methionine <=> 7,8-Didemethyl-8-hydroxy-5-deazariboflavin + Ammonia + L-Methionine + 5'-Deoxyadenosine (R12162, EC 4.3.1.32). Catalysed by FO synthase: G5V58_03040.
3) New starting compound: (2S)-2-Phospholactate <=> (2S)-Lactyl-2-diphospho-5'-guanosine. (2S)-2-Phospholactate + GTP <=> (2S)-Lactyl-2-diphospho-5'-guanosine + Diphosphate (R09397, EC 2.7.7.68). Catalysed by 2-phospho-L-lactate/phosphoenolpyruvate guanylyltransferase: cofC (G5V58_05620).
4) (2S)-Lactyl-2-diphospho-5'-guanosine + 7,8-Didemethyl-8-hydroxy-5-deazariboflavin <=> Coenzyme F420-0. 7,8-Didemethyl-8-hydroxy-5-deazariboflavin + (2S)-Lactyl-2-diphospho-5'-guanosine <=> Coenzyme F420-0 + GMP (R09398, EC 2.7.8.28). Catalysed by LPPG:FO 2-phospho-L-lactate transferase: G5V58_15765.
5) Coenzyme F420-0 <=> Coenzyme F420-1. Coenzyme F420-0 + GTP + L-Glutamate <=> Coenzyme F420-1 + GDP + Orthophosphate (R09399, EC 6.3.2.31). Catalysed by coenzyme F420-0:L-glutamate ligase / coenzyme F420-1:gamma-L-glutamate ligase: cofE (G5V58_15770).
6) Coenzyme F420-1 <=> Coenzyme F420. Coenzyme F420-1 + GTP + L-Glutamate <=> Coenzyme F420 + GDP + Orthophosphate (R09400, EC 6.3.2.34). Catalysed by coenzyme F420-0:L-glutamate ligase / coenzyme F420-1:gamma-L-glutamate ligase: cofE.

Xylene degradation, xylene => methylbenzoate (module M00537, partly present):
1) p-Xylene <=> 4-Methylbenzyl alcohol. Reaction R05288.
2) 4-Methylbenzyl alcohol <=> p-Tolualdehyde. 4-Methylbenzyl alcohol + NAD+ <=> p-Tolualdehyde + NADH + H+ (R05282, EC 1.1.1.90). Catalysed by aryl-alcohol dehydrogenase: G5V58_04910.
3) p-Tolualdehyde <=> Toluate. p-Tolualdehyde + NADP+ + H2O <=> Toluate + NADPH + H+ (R05289, EC 1.2.1.28). Catalysed by benzaldehyde dehydrogenase (NAD): G5V58_13920.
4) New starting compound: o-Xylene <=> 2-Methylbenzyl alcohol. Reaction R05442.
5) 2-Methylbenzyl alcohol <=> 2-Methylbenzaldehyde. 2-Methylbenzyl alcohol + NAD+ <=> 2-Methylbenzaldehyde + NADH + H+ (R05348, EC 1.1.1.90). Catalysed by aryl-alcohol dehydrogenase: G5V58_04910.
6) 2-Methylbenzaldehyde <=> o-Toluate. 2-Methylbenzaldehyde + NADP+ + H2O <=> o-Toluate + NADPH + H+ (R05663, EC 1.2.1.28). Catalysed by benzaldehyde dehydrogenase (NAD): G5V58_13920.
7) New starting compound: m-Xylene <=> 3-Methylbenzyl alcohol. Reaction R05443.
8) 3-Methylbenzyl alcohol <=> 3-Methylbenzaldehyde. 3-Methylbenzyl alcohol + NAD+ <=> 3-Methylbenzaldehyde + NADH + H+ (R05347, EC 1.1.1.90). Catalysed by aryl-alcohol dehydrogenase: G5V58_04910.
9) 3-Methylbenzaldehyde <=> m-Methylbenzoate. 3-Methylbenzaldehyde + NADP+ + H2O <=> m-Methylbenzoate + NADPH + H+ (R05664, EC 1.2.1.28). Catalysed by benzaldehyde dehydrogenase (NAD): G5V58_13920.

Assimilatory sulfate reduction, sulfate => H2S (module M00176, partly present):
1) Sulfate <=> Adenylyl sulfate. ATP + Sulfate <=> Diphosphate + Adenylyl sulfate (R00529, EC 2.7.7.4). Catalysed by sulfate adenylyltransferase subunit 1: cysN (G5V58_19505); sulfate adenylyltransferase subunit 2: cysD (G5V58_19500); sulfate adenylyltransferase: cysC (G5V58_19485).
2) Adenylyl sulfate <=> 3'-Phosphoadenylyl sulfate. Reaction R00509.
3) 3'-Phosphoadenylyl sulfate <=> Sulfite. Thioredoxin + 3'-Phosphoadenylyl sulfate <=> Thioredoxin disulfide + Sulfite + Adenosine 3',5'-bisphosphate (R02021, EC 1.8.4.8). Catalysed by phosphoadenosine phosphosulfate reductase: G5V58_13025.
4) Sulfite <=> Hydrogen sulfide. Hydrogen sulfide + 6 Oxidized ferredoxin + 3 H2O <=> Sulfite + 6 Reduced ferredoxin + 6 H+ (R00859, EC 1.8.7.1). Catalysed by sulfite reductase (ferredoxin): G5V58_13015.

Toluene degradation, toluene => benzoate (module M00538, partly present):
1) Toluene <=> Benzyl alcohol. Reaction R02550.
2) Benzyl alcohol <=> Benzaldehyde. Benzyl alcohol + NAD+ <=> Benzaldehyde + NADH + H+ (R01763, EC 1.1.1.90). Catalysed by aryl-alcohol dehydrogenase: G5V58_04910.
3) Benzaldehyde <=> Benzoate. Benzaldehyde + NAD+ + H2O <=> Benzoate + NADH + H+ (R01419, EC 1.2.1.28). Catalysed by benzaldehyde dehydrogenase (NAD): G5V58_13920.

Further reactions:
* Acetyl-CoA <=> Malonyl-CoA. ATP + Acetyl-CoA + HCO3- <=> ADP + Orthophosphate + Malonyl-CoA (R00742, EC 6.4.1.2). Catalysed by acetyl-CoA/propionyl-CoA/long-chain acyl-CoA carboxylase, biotin carboxylase, biotin carboxyl carrier protein: G5V58_16035, G5V58_23430; acetyl-CoA/propionyl-CoA carboxylase carboxyl transferase subunit: G5V58_08295.
* 3-Hydroxypropionyl-CoA <=> Propenoyl-CoA. 3-Hydroxypropionyl-CoA <=> Propenoyl-CoA + H2O (R03045, EC 4.2.1.17). Catalysed by enoyl-CoA hydratase: G5V58_14230, G5V58_15160.
* Propanoyl-CoA <=> (S)-Methylmalonyl-CoA. ATP + Propanoyl-CoA + HCO3- <=> ADP + Orthophosphate + (S)-Methylmalonyl-CoA (R01859, EC 6.4.1.3). Catalysed by acetyl-CoA/propionyl-CoA/long-chain acyl-CoA carboxylase, biotin carboxylase, biotin carboxyl carrier protein: G5V58_16035, G5V58_23430; acetyl-CoA/propionyl-CoA carboxylase carboxyl transferase subunit: G5V58_08295; propionyl-CoA/long-chain acyl-CoA carboxylase carboxyl transferase subunit: G5V58_15990; acyl-CoA carboxylase epsilon subunit: G5V58_15995.
* (S)-Methylmalonyl-CoA <=> (R)-Methylmalonyl-CoA. (R)-Methylmalonyl-CoA <=> (S)-Methylmalonyl-CoA (R02765, EC 5.1.99.1). Catalysed by methylmalonyl-CoA/ethylmalonyl-CoA epimerase: mce (G5V58_14340).
* (R)-Methylmalonyl-CoA <=> Succinyl-CoA (R00833, EC 5.4.99.2). Catalysed by methylmalonyl-CoA mutase: scpA (G5V58_16305), G5V58_16310.
* L-Malyl-CoA <=> Acetyl-CoA + Glyoxylate (R00473, EC 4.1.3.24). Catalysed by malyl-CoA/(S)-citramalyl-CoA lyase: G5V58_24335.
* Propanoyl-CoA <=> L-erythro-3-Methylmalyl-CoA. Propanoyl-CoA + Glyoxylate <=> L-erythro-3-Methylmalyl-CoA (R00934, EC 4.1.3.24). Catalysed by malyl-CoA/(S)-citramalyl-CoA lyase: G5V58_24335.
* (3S)-Citramalyl-CoA <=> Acetyl-CoA + Pyruvate (R00237, EC 4.1.3.25). Catalysed by malyl-CoA/(S)-citramalyl-CoA lyase: G5V58_24335.
* 4-Hydroxybutyryl-CoA <=> Crotonoyl-CoA. 4-Hydroxybutyryl-CoA <=> Crotonoyl-CoA + H2O (R10782, EC 4.2.1.120). Catalysed by 4-hydroxybutyryl-CoA dehydratase / vinylacetyl-CoA-Delta-isomerase: G5V58_14050.
* Crotonoyl-CoA <=> (S)-3-Hydroxybutanoyl-CoA. (S)-3-Hydroxybutanoyl-CoA <=> Crotonoyl-CoA + H2O (R03026, EC 4.2.1.17). Catalysed by enoyl-CoA hydratase: G5V58_14230, G5V58_15160.
* Acetoacetyl-CoA <=> Acetyl-CoA. 2 Acetyl-CoA <=> CoA + Acetoacetyl-CoA (R00238, EC 2.3.1.16, 2.3.1.9). Catalysed by acetyl-CoA C-acetyltransferase: G5V58_04555, G5V58_09175, G5V58_09840, G5V58_09910, G5V58_09980, G5V58_14335, G5V58_19080, G5V58_22090; acetyl-CoA acyltransferase: G5V58_09840, G5V58_09910, G5V58_19080, G5V58_19185, G5V58_22635.
* 2-Hydroxymuconate <=> gamma-Oxalocrotonate (R03966, EC 5.3.2.6). Catalysed by 4-oxalocrotonate tautomerase: G5V58_25100.
* 2-Hydroxy-2,4-pentadienoate <=> 4-Hydroxy-2-oxopentanoate. 2-Hydroxy-2,4-pentadienoate + H2O <=> 4-Hydroxy-2-oxopentanoate (R02601, EC 4.2.1.80). Catalysed by 2-keto-4-pentenoate hydratase: G5V58_09735.
* 4-Hydroxy-2-oxopentanoate <=> Pyruvate + Acetaldehyde. Acetaldehyde + Pyruvate <=> 4-Hydroxy-2-oxopentanoate (R00750, EC 4.1.3.39). Catalysed by 4-hydroxy 2-oxovalerate aldolase: dmpG (G5V58_09745).
* Acetaldehyde <=> Acetyl-CoA. Acetaldehyde + CoA + NAD+ <=> Acetyl-CoA + NADH + H+ (R00228, EC 1.2.1.10). Catalysed by acetaldehyde dehydrogenase: G5V58_09740.
* 2-Hydroxy-5-methyl-cis,cis-muconate <=> 2-Oxo-5-methyl-cis-muconate (R05389, EC 5.3.2.6). Catalysed by 4-oxalocrotonate tautomerase: G5V58_25100.
* (2S)-Ethylmalonyl-CoA <=> (2R)-Ethylmalonyl-CoA (R09979, EC 5.1.99.1). Catalysed by methylmalonyl-CoA/ethylmalonyl-CoA epimerase: mce.
* (2R)-Ethylmalonyl-CoA <=> (2S)-Methylsuccinyl-CoA (R09292, EC 5.4.99.63). Catalysed by ethylmalonyl-CoA mutase: G5V58_14510.
* Oxaloacetate + Acetyl-CoA <=> Citrate. Citrate + CoA <=> Acetyl-CoA + H2O + Oxaloacetate (R00351, EC 2.3.3.1). Catalysed by citrate synthase: G5V58_00400, G5V58_02475, G5V58_21960.
* Isocitrate <=> Oxalosuccinate. Isocitrate + NADP+ <=> Oxalosuccinate + NADPH + H+ (R01899, EC 1.1.1.42). Catalysed by isocitrate dehydrogenase: G5V58_16425.
* Oxalosuccinate <=> 2-Oxoglutarate. Oxalosuccinate <=> 2-Oxoglutarate + CO2 (R00268, EC 1.1.1.42). Catalysed by isocitrate dehydrogenase: G5V58_16425.
* 2-Oxoglutarate <=> L-Glutamate. L-Glutamate + NADP+ + H2O <=> 2-Oxoglutarate + Ammonia + NADPH + H+ (R00248, EC 1.4.1.13). Catalysed by glutamate synthase (NADPH) large chain: gltB (G5V58_07395); glutamate synthase (NADPH) small chain: G5V58_07400.
* 5-Aminopentanoate <=> 5-Oxopentanoate. 5-Aminopentanoate + 2-Oxoglutarate <=> 5-Oxopentanoate + L-Glutamate (R02274, EC 2.6.1.48). Catalysed by 4-aminobutyrate aminotransferase / (S)-3-amino-2-methylpropionate transaminase / 5-aminovalerate transaminase: gabT (G5V58_06065).
* 5-Oxopentanoate <=> Glutarate. 5-Oxopentanoate + NAD+ + H2O <=> Glutarate + NADH + H+ (R02401, EC 1.2.1.20). Catalysed by succinate-semialdehyde dehydrogenase / glutarate-semialdehyde dehydrogenase: G5V58_02715, G5V58_03865, G5V58_18690, G5V58_22315, G5V58_25050.
* Glycine <=> L-Serine. 5,10-Methylenetetrahydrofolate + Glycine + H2O <=> Tetrahydrofolate + L-Serine (R00945, EC 2.1.2.1). Catalysed by glycine hydroxymethyltransferase: G5V58_13010.
* D-Glycerate <=> 2-Phospho-D-glycerate. D-Glycerate + ATP <=> 2-Phospho-D-glycerate + ADP (R08572, EC 2.7.1.165). Catalysed by glycerate 2-kinase: G5V58_06685, G5V58_22490.
* 2-Phospho-D-glycerate <=> Phosphoenolpyruvate. 2-Phospho-D-glycerate <=> Phosphoenolpyruvate + H2O (R00658, EC 4.2.1.11). Catalysed by enolase 1/2/3: eno (G5V58_17790).
* trans-Cinnamate <=> cis-3-(3-Carboxyethenyl)-3,5-cyclohexadiene-1,2-diol. trans-Cinnamate + Oxygen + NADH + H+ <=> cis-3-(3-Carboxyethenyl)-3,5-cyclohexadiene-1,2-diol + NAD+ (R06783, EC 1.14.12.19). Catalysed by 3-phenylpropionate/trans-cinnamate dioxygenase ferredoxin reductase component: G5V58_19300.
* 5,10-Methylenetetrahydromethanopterin <=> 5-Methyl-5,6,7,8-tetrahydromethanopterin. 5,10-Methylenetetrahydromethanopterin + Reduced coenzyme F420 <=> 5-Methyl-5,6,7,8-tetrahydromethanopterin + Coenzyme F420 (R04464, EC 1.5.98.2). Catalysed by 5,10-methylenetetrahydromethanopterin reductase: G5V58_00785, G5V58_03785.
* Acetate <=> Acetyl-CoA. ATP + Acetate + CoA <=> AMP + Diphosphate + Acetyl-CoA (R00235, EC 6.2.1.1). Catalysed by acetyl-CoA synthetase: acs (G5V58_20945).
* 10-Formyltetrahydrofolate <=> 5,10-Methenyltetrahydrofolate. 5,10-Methenyltetrahydrofolate + H2O <=> 10-Formyltetrahydrofolate + H+ (R01655, EC 3.5.4.9). Catalysed by methylenetetrahydrofolate dehydrogenase (NADP+) / methenyltetrahydrofolate cyclohydrolase: G5V58_16450.
* 5,10-Methenyltetrahydrofolate <=> 5,10-Methylenetetrahydrofolate. 5,10-Methylenetetrahydrofolate + NADP+ <=> 5,10-Methenyltetrahydrofolate + NADPH (R01220, EC 1.5.1.5). Catalysed by methylenetetrahydrofolate dehydrogenase (NADP+) / methenyltetrahydrofolate cyclohydrolase: G5V58_16450.
* 5,10-Methylenetetrahydrofolate <=> 5-Methyltetrahydrofolate. 5-Methyltetrahydrofolate + NAD+ <=> 5,10-Methylenetetrahydrofolate + NADH + H+ (R07168, EC 1.5.1.54). Catalysed by methylenetetrahydrofolate reductase (NADH): metF (G5V58_07055), G5V58_23170.
* (2R)-O-Phospho-3-sulfolactate <=> (2R)-3-Sulfolactate. (2R)-O-Phospho-3-sulfolactate + H2O <=> (2R)-3-Sulfolactate + Orthophosphate (R05789, EC 3.1.3.71). Catalysed by 2-phosphosulfolactate phosphatase: G5V58_23315.
* (2R)-3-Sulfolactate <=> 3-Sulfopyruvate. (2R)-3-Sulfolactate + NAD+ <=> 3-Sulfopyruvate + NADH + H+ (R07136, EC 1.1.1.37). Catalysed by malate dehydrogenase: G5V58_16440.
* L-Aspartate <=> 4-Phospho-L-aspartate. ATP + L-Aspartate <=> ADP + 4-Phospho-L-aspartate (R00480, EC 2.7.2.4). Catalysed by aspartate kinase: G5V58_21110.
* 4-Phospho-L-aspartate <=> L-Aspartate 4-semialdehyde. L-Aspartate 4-semialdehyde + Orthophosphate + NADP+ <=> 4-Phospho-L-aspartate + NADPH + H+ (R02291, EC 1.2.1.11). Catalysed by aspartate-semialdehyde dehydrogenase: G5V58_21105.
* L-Aspartate 4-semialdehyde <=> L-2,4-Diaminobutanoate. L-Glutamate + L-Aspartate 4-semialdehyde <=> 2-Oxoglutarate + L-2,4-Diaminobutanoate (R06977, EC 2.6.1.76). Catalysed by L-2,4-diaminobutyrate transaminase: G5V58_03870.
* 2-Oxocyclohexane-1-carbonyl-CoA <=> Pimeloyl-CoA. 2-Oxocyclohexane-1-carbonyl-CoA + H2O <=> Pimeloyl-CoA (R05592, EC 3.1.2.-). Catalysed by 2-ketocyclohexanecarboxyl-CoA hydrolase: G5V58_19215.
* Trimethylamine <=> 2-(Methylthio)ethanesulfonate. Trimethylamine + Coenzyme M <=> 2-(Methylthio)ethanesulfonate + Dimethylamine (R09124, EC 2.1.1.250). Catalysed by trimethylamine---corrinoid protein Co-methyltransferase: G5V58_23210.
* 3-Oxopropanoate <=> Acetyl-CoA. 3-Oxopropanoate + CoA + NAD+ <=> Acetyl-CoA + CO2 + NADH + H+ (R00705, EC 1.2.1.18, 1.2.1.27). Catalysed by malonate-semialdehyde dehydrogenase (acetylating) / methylmalonate-semialdehyde dehydrogenase: G5V58_05130.
* 3-Oxopropanoate <=> Acetyl-CoA. 3-Oxopropanoate + CoA + NADP+ <=> Acetyl-CoA + CO2 + NADPH + H+ (R00706, EC 1.2.1.18). Catalysed by malonate-semialdehyde dehydrogenase (acetylating) / methylmalonate-semialdehyde dehydrogenase: G5V58_05130.
* D-Fructose 6-phosphate <=> D-Fructose 1,6-bisphosphate. ATP + D-Fructose 6-phosphate <=> ADP + D-Fructose 1,6-bisphosphate (R00756, EC 2.7.1.11). Catalysed by ATP-dependent phosphofructokinase / diphosphate-dependent phosphofructokinase: G5V58_06995.
* 2-Oxo-2,3-dihydrofuran-5-acetate <=> 3-Oxoadipate. 2-Oxo-2,3-dihydrofuran-5-acetate + H2O <=> 3-Oxoadipate (R02991, EC 3.1.1.24). Catalysed by 3-oxoadipate enol-lactonase / 4-carboxymuconolactone decarboxylase: G5V58_11585.
* Nitrite <=> Ammonia. Ammonia + 3 NAD+ + 2 H2O <=> Nitrite + 3 NADH + 3 H+ (R00787, EC 1.7.1.15). Catalysed by nitrite reductase (NADH) small subunit: nirD (G5V58_18875).
* Acetaldehyde <=> Acetate. Acetaldehyde + NAD+ + H2O <=> Acetate + NADH + H+ (R00710, EC 1.2.1.3). Catalysed by aldehyde dehydrogenase (NAD+): G5V58_02705, G5V58_09245, G5V58_16190.
* Acetate <=> Acetyl-CoA. ATP + Acetate + CoA <=> ADP + Acetyl-CoA + Orthophosphate (R00229, EC 6.2.1.13). Catalysed by acetate---CoA ligase (ADP-forming): G5V58_03220.
* Glycolate <=> Glyoxylate. Glycolate + Oxygen <=> Glyoxylate + Hydrogen peroxide (R00475, EC 1.1.3.15). Catalysed by glycolate dehydrogenase FAD-linked subunit: G5V58_00065.
* Glycolate <=> Glyoxylate. Glycolate + Acceptor <=> Glyoxylate + Reduced acceptor (R00476, EC 1.1.99.14). Catalysed by glycolate dehydrogenase FAD-linked subunit: G5V58_00065.
* Fumarate + Acetoacetate <=> 4-Fumarylacetoacetate. Acetoacetate + Fumarate <=> 4-Fumarylacetoacetate + H2O (R01364, EC 3.7.1.2). Catalysed by fumarylacetoacetase: G5V58_00010.
* (S)-Malate <=> Glyoxylate. (S)-Malate + CoA <=> Acetyl-CoA + H2O + Glyoxylate (R00472, EC 2.3.3.9). Catalysed by malate synthase: G5V58_00060.
* Pyruvate <=> Phosphoenolpyruvate. ATP + Pyruvate <=> ADP + Phosphoenolpyruvate (R00200, EC 2.7.1.40). Catalysed by pyruvate kinase: pyk (G5V58_07405).
* Phosphoenolpyruvate <=> Enolpyruvoyl-2-diphospho-5'-guanosine. Phosphoenolpyruvate + GTP <=> Enolpyruvoyl-2-diphospho-5'-guanosine + Diphosphate (R12646, EC 2.7.7.105). Catalysed by 2-phospho-L-lactate/phosphoenolpyruvate guanylyltransferase: cofC.
* Enolpyruvoyl-2-diphospho-5'-guanosine + 7,8-Didemethyl-8-hydroxy-5-deazariboflavin <=> Dehydro coenzyme F420-0. Enolpyruvoyl-2-diphospho-5'-guanosine + 7,8-Didemethyl-8-hydroxy-5-deazariboflavin <=> GMP + Dehydro coenzyme F420-0 (R12648, EC 2.7.8.28). Catalysed by LPPG:FO 2-phospho-L-lactate transferase: G5V58_15765.
* Pyruvate <=> Acetyl-CoA. Pyruvate + CoA + NAD+ <=> Acetyl-CoA + CO2 + NADH + H+ (R00209, EC 1.2.1.104). Catalysed by pyruvate dehydrogenase E1 component: aceE (G5V58_08335); dihydrolipoyl dehydrogenase: lpdA (G5V58_13290), lpdA (G5V58_16115).
* Pyruvate + Succinate semialdehyde <=> 2,4-Dihydroxyhept-2-enedioate. Succinate semialdehyde + Pyruvate <=> 2,4-Dihydroxyhept-2-enedioate (R01647, EC 4.1.2.52). Catalysed by 4-hydroxy-2-oxoheptanedioate aldolase: G5V58_10820.
* Succinate semialdehyde <=> Succinate. Succinate semialdehyde + NAD+ + H2O <=> Succinate + NADH + H+ (R00713, EC 1.2.1.16). Catalysed by succinate-semialdehyde dehydrogenase / glutarate-semialdehyde dehydrogenase: G5V58_02715, G5V58_03865, G5V58_18690, G5V58_22315, G5V58_25050.
* Succinate semialdehyde <=> Succinate. Succinate semialdehyde + NADP+ + H2O <=> Succinate + NADPH + H+ (R00714, EC 1.2.1.16, 1.2.1.79). Catalysed by succinate-semialdehyde dehydrogenase / glutarate-semialdehyde dehydrogenase: G5V58_02715, G5V58_03865, G5V58_18690, G5V58_22315, G5V58_25050.
* (S)-3-Hydroxybutanoyl-CoA <=> Acetoacetyl-CoA. (S)-3-Hydroxybutanoyl-CoA + NADP+ <=> Acetoacetyl-CoA + NADPH + H+ (R01976, EC 1.1.1.157). Catalysed by 3-hydroxybutyryl-CoA dehydrogenase: G5V58_14460, G5V58_24355.
* Oxaloacetate <=> Phosphoenolpyruvate. GTP + Oxaloacetate <=> GDP + Phosphoenolpyruvate + CO2 (R00431, EC 4.1.1.32). Catalysed by phosphoenolpyruvate carboxykinase (GTP): G5V58_21680.
* Oxaloacetate <=> Phosphoenolpyruvate. ITP + Oxaloacetate <=> IDP + Phosphoenolpyruvate + CO2 (R00726, EC 4.1.1.32). Catalysed by phosphoenolpyruvate carboxykinase (GTP): G5V58_21680.
* L-Glutamate <=> L-Glutamine. 2 L-Glutamate + NADP+ <=> L-Glutamine + 2-Oxoglutarate + NADPH + H+ (R00114, EC 1.4.1.13). Catalysed by glutamate synthase (NADPH) large chain: gltB; glutamate synthase (NADPH) small chain: G5V58_07400.
* L-Glutamate <=> 2-Oxoglutarate. L-Glutamate + NAD+ + H2O <=> 2-Oxoglutarate + Ammonia + NADH + H+ (R00243, EC 1.4.1.2). Catalysed by glutamate dehydrogenase: G5V58_16780.
* 2-Oxoglutarate <=> Succinyl-CoA. 2-Oxoglutarate + CoA + NAD+ <=> Succinyl-CoA + CO2 + NADH + H+ (R08549, EC 1.2.1.105). Catalysed by dihydrolipoyl dehydrogenase: lpdA; multifunctional 2-oxoglutarate metabolism enzyme: G5V58_14730.
* 4-Aminobutanoate <=> Succinate semialdehyde. 4-Aminobutanoate + 2-Oxoglutarate <=> Succinate semialdehyde + L-Glutamate (R01648, EC 2.6.1.19). Catalysed by 4-aminobutyrate aminotransferase / (S)-3-amino-2-methylpropionate transaminase / 5-aminovalerate transaminase: gabT.
* L-Glutamate <=> L-Glutamyl-tRNA(Glu). tRNA(Glu) + L-Glutamate + ATP <=> L-Glutamyl-tRNA(Glu) + Diphosphate + AMP (R05578, EC 6.1.1.17). Catalysed by glutamyl-tRNA synthetase: G5V58_05525.
* (S)-4-Amino-5-oxopentanoate <=> 5-Aminolevulinate. 5-Aminolevulinate <=> (S)-4-Amino-5-oxopentanoate (R02272, EC 5.4.3.8). Catalysed by glutamate-1-semialdehyde 2,1-aminomutase: G5V58_04390, hemL (G5V58_19920).
* 5-Aminolevulinate <=> Porphobilinogen. 2 5-Aminolevulinate <=> Porphobilinogen + 2 H2O (R00036, EC 4.2.1.24). Catalysed by porphobilinogen synthase: hemB (G5V58_19930).
* Porphobilinogen <=> Hydroxymethylbilane. 4 Porphobilinogen + H2O <=> Hydroxymethylbilane + 4 Ammonia (R00084, EC 2.5.1.61). Catalysed by hydroxymethylbilane synthase: hemC (G5V58_19940).
* Hydroxymethylbilane <=> Uroporphyrinogen III. Hydroxymethylbilane <=> Uroporphyrinogen III + H2O (R03165, EC 4.2.1.75). Catalysed by uroporphyrinogen III methyltransferase / synthase: cobA (G5V58_19935).
* Uroporphyrinogen III <=> Precorrin 2. 2 S-Adenosyl-L-methionine + Uroporphyrinogen III <=> 2 S-Adenosyl-L-homocysteine + Precorrin 2 (R03194, EC 2.1.1.107). Catalysed by uroporphyrin-III C-methyltransferase / precorrin-2 dehydrogenase / sirohydrochlorin ferrochelatase: cobA (G5V58_10675); uroporphyrinogen III methyltransferase / synthase: cobA.
* Precorrin 2 <=> Sirohydrochlorin. Precorrin 2 + NAD+ <=> Sirohydrochlorin + NADH + H+ (R03947, EC 1.3.1.76). Catalysed by uroporphyrin-III C-methyltransferase / precorrin-2 dehydrogenase / sirohydrochlorin ferrochelatase: cobA.
* 3-Phospho-D-glycerate <=> 3-Phosphonooxypyruvate. 3-Phospho-D-glycerate + NAD+ <=> 3-Phosphonooxypyruvate + NADH + H+ (R01513, EC 1.1.1.95). Catalysed by D-3-phosphoglycerate dehydrogenase / 2-oxoglutarate reductase: G5V58_05370, G5V58_06005, serA (G5V58_18170).
* D-Fructose 6-phosphate <=> D-Fructose 1,6-bisphosphate. Diphosphate + D-Fructose 6-phosphate <=> Orthophosphate + D-Fructose 1,6-bisphosphate (R00764, EC 2.7.1.90). Catalysed by ATP-dependent phosphofructokinase / diphosphate-dependent phosphofructokinase: G5V58_06995.
* D-Ribose 5-phosphate <=> 5-Phospho-alpha-D-ribose 1-diphosphate. ATP + D-Ribose 5-phosphate <=> AMP + 5-Phospho-alpha-D-ribose 1-diphosphate (R01049, EC 2.7.6.1). Catalysed by ribose-phosphate pyrophosphokinase: G5V58_03465, G5V58_17990.
* L-Serine <=> 5,10-Methylenetetrahydromethanopterin. L-Serine + 5,6,7,8-Tetrahydromethanopterin <=> 5,10-Methylenetetrahydromethanopterin + Glycine + H2O (R09099, EC 2.1.2.1). Catalysed by glycine hydroxymethyltransferase: G5V58_13010.
